Path2Models BMID000000141330: Pentose phosphate pathway
Organism: Aromatoleum aromaticum (strain EbN1)
21 reactions and 28 genes.
The model assigns no subsystems; reactions are grouped by the KEGG pathway of their KEGG reaction, so a group may be only a fragment of its pathway. Arrows are two-way because the pipeline did not curate directions.

1. D-fructose-1,6-bisphosphate D-glyceraldehyde-3-phosphate-lyase (glycerone-phosphate-forming) (MNXR2184_i), EC 4.1.2.13
   D-fructofuranose 1,6-bisphosphate(4-) ⇌ D-glyceraldehyde 3-phosphate + glycerone phosphate  (intracellular)
   Genes: ebA1107 or MetaCyc_GJTA_596_MONOMER

2. Sedoheptulose-7-phosphate:D-glyceraldehyde-3-phosphate glycolaldehyde transferase (MNXR56324_i), EC 2.2.1.1
   sedoheptulose 7-phosphate(2-) + D-glyceraldehyde 3-phosphate ⇌ D-xylulose 5-phosphate(2-) + D-ribose 5-phosphate  (intracellular)
   Genes: ebA1101 or MetaCyc_GJTA_592_MONOMER

3. ATP:D-ribose-5-phosphate diphosphotransferase (MNXR55861_i), EC 2.7.6.1
   H(+) + AMP + 5-phosphoribosyl diphosphate ⇌ ATP + D-ribose 5-phosphate  (intracellular)
   Genes: ebA1406 or ebA3224 or MetaCyc_GJTA_782_MONOMER or MetaCyc_GJTA_1843_MONOMER

4. D-ribose-5-phosphate aldose-ketose-isomerase (MNXR55894_i), EC 5.3.1.20, 5.3.1.6
   D-ribulose 5-phosphate(2-) ⇌ D-ribose 5-phosphate  (intracellular)
   Genes: ebA1080 or MetaCyc_GJTA_583_MONOMER

5. D-Ribose 1,5-phosphomutase (MNXR55844_i), EC 5.4.2.2, 5.4.2.7
   alpha-D-ribose 1-phosphate(2-) ⇌ D-ribose 5-phosphate  (intracellular)
   Genes: ebA996

6. D-Ribulose-5-phosphate 3-epimerase (MNXR4653_i), EC 5.1.3.1
   D-xylulose 5-phosphate(2-) ⇌ D-ribulose 5-phosphate(2-)  (intracellular)
   Genes: ebA4173 or MetaCyc_GJTA_2386_MONOMER

7. D-Fructose 6-phosphate:D-glyceraldehyde-3-phosphate glycolaldehyde transferase (MNXR35646_i), EC 2.2.1.1
   D-xylulose 5-phosphate(2-) + D-erythrose 4-phosphate(2-) ⇌ D-glyceraldehyde 3-phosphate + beta-D-fructofuranose 6-phosphate(2-)  (intracellular)
   Genes: ebA1101 or MetaCyc_GJTA_592_MONOMER

8. sedoheptulose-7-phosphate:D-glyceraldehyde-3-phosphate glyceronetransferase (MNXR35645_i), EC 2.2.1.2
   D-erythrose 4-phosphate(2-) + beta-D-fructofuranose 6-phosphate(2-) ⇌ sedoheptulose 7-phosphate(2-) + D-glyceraldehyde 3-phosphate  (intracellular)
   Genes: ebA4676 or MetaCyc_GJTA_2678_MONOMER

9. D-glyceraldehyde 3-phosphate:NADP+ oxidoreductase (MNXR6972_i), EC 1.2.1.9
   H2O + NADP(+) + D-glyceraldehyde 3-phosphate ⇌ 2 H(+) + 3-phospho-D-glycerate + NADPH  (intracellular)
   Genes: ebA5005 or MetaCyc_GJTA_3794_MONOMER

10. ATP:D-fructose-6-phosphate 1-phosphotransferase (MNXR39694_i), EC 2.7.1.11
   H(+) + D-fructofuranose 1,6-bisphosphate(4-) + ADP ⇌ ATP + beta-D-fructofuranose 6-phosphate(2-)  (intracellular)
   Genes: ebA5088 or ebA1191 or MetaCyc_GJTA_2925_MONOMER

11. D-Fructose-1,6-bisphosphate 1-phosphohydrolase (MNXR39683_i), EC 3.1.3.11
   H2O + D-fructofuranose 1,6-bisphosphate(4-) ⇌ beta-D-fructofuranose 6-phosphate(2-) + phosphate  (intracellular)
   Genes: ebA1191 or ebA5088 or MetaCyc_GJTA_645_MONOMER

12. alpha-D-Glucose 6-phosphate ketol-isomerase (MNXR35757_i), EC 5.3.1.9
   beta-D-fructofuranose 6-phosphate(2-) ⇌ alpha-D-glucose 6-phosphate(2-)  (intracellular)
   Genes: ebA5208 or MetaCyc_GJTA_2996_MONOMER

13. alpha-D-Glucose 6-phosphate ketol-isomerase (MNXR6501_i), EC 5.1.3.15, 5.3.1.9
   alpha-D-glucose 6-phosphate(2-) ⇌ beta-D-glucose 6-phosphate(2-)  (intracellular)
   Genes: ebA5208 or ebA6832

14. ADP:D-fructose-6-phosphate 1-phosphotransferase (MNXR39702_i), EC 2.7.1.146
   H(+) + AMP + D-fructofuranose 1,6-bisphosphate(4-) ⇌ ADP + beta-D-fructofuranose 6-phosphate(2-)  (intracellular)
   Genes: ebA1191 or ebA5088

15. ATP:(R)-glycerate 2-phosphotransferase (MNXR2757_i), EC 2.7.1.165, 2.7.1.31
   H(+) + 2-phospho-D-glycerate + ADP ⇌ D-glycerate + ATP  (intracellular)
   Genes: MetaCyc_GJTA_2648_MONOMER

16. glyceraldehyde ferredoxin oxidoreductase (MNXR18225_i), EC 1.2.7.5
   H(+) + reduced ferredoxin + D-glycerate ⇌ oxidized ferredoxin + H2O + D-glyceraldehyde  (intracellular)
   Genes: ebA5005

17. beta-D-Glucose:NADP+ 1-oxoreductase (MNXR6068_i), EC 1.1.1.119, 1.1.1.47
   H(+) + D-glucono-1,5-lactone + NADPH ⇌ beta-D-glucose + NADP(+)  (intracellular)
   Genes: MetaCyc_GJTA_3519_MONOMER

18. 6-phospho-D-gluconate:NADP+ 2-oxidoreductase (MNXR4191_i), EC 1.1.1.43
   H(+) + 6-phospho-2-dehydro-D-gluconate(3-) + NADPH ⇌ 6-phosphonatooxy-D-gluconate + NADP(+)  (intracellular)
   Genes: MetaCyc_GJTA_3975_MONOMER

19. D-glucose:acceptor 1-oxidoreductase (MNXR56635_i), EC 1.1.99.10, 1.1.99.35
   AH2 + D-glucono-1,5-lactone ⇌ D-glucopyranose + an oxidized electron acceptor  (intracellular)
   Genes: MetaCyc_GJTA_3519_MONOMER

20. D-Glucono-1,5-lactone lactonohydrolase (MNXR5689_i), EC 3.1.1.17
   H2O + D-glucono-1,5-lactone ⇌ H(+) + D-gluconate  (intracellular)
   Genes: MetaCyc_GJTA_1570_MONOMER

21. ATP:2-dehydro-D-gluconate 6-phosphate (MNXR8260_i), EC 2.7.1.13
   H(+) + 6-phospho-2-dehydro-D-gluconate(3-) + ADP ⇌ ATP + 2-dehydro-D-gluconate  (intracellular)

Genes: ebA1107, MetaCyc_GJTA_596_MONOMER, ebA5088, ebA1191, MetaCyc_GJTA_2925_MONOMER, MetaCyc_GJTA_645_MONOMER, ebA5208, MetaCyc_GJTA_2996_MONOMER, ebA6832, ebA1406, ebA3224, MetaCyc_GJTA_782_MONOMER, MetaCyc_GJTA_1843_MONOMER, ebA1101, MetaCyc_GJTA_592_MONOMER, ebA1080, MetaCyc_GJTA_583_MONOMER, ebA4173, MetaCyc_GJTA_2386_MONOMER, ebA4676, MetaCyc_GJTA_2678_MONOMER, ebA996, ebA5005, MetaCyc_GJTA_3794_MONOMER, MetaCyc_GJTA_2648_MONOMER, MetaCyc_GJTA_3519_MONOMER, MetaCyc_GJTA_1570_MONOMER, MetaCyc_GJTA_3975_MONOMER